Pathway: Mycolic acid biosynthesis - Staphylococcus aureus Bmb9393 (MRSA)
KEGG pathway saur00074
Organism: Staphylococcus aureus Bmb9393 (MRSA) (Prokaryotes > Bacteria > Bacilli > Staphylococcus)
The steps and any description are KEGG's general ones. This genome's genes are matched to them by orthology.
Class: Metabolism > Lipid metabolism

[Reactions]
- Malonyl-CoA + Acyl-carrier protein => Malonyl-[acyl-carrier protein]. Malonyl-CoA + Acyl-carrier protein <=> CoA + Malonyl-[acyl-carrier protein] (R01626, EC 2.3.1.39). Catalysed by [acyl-carrier-protein] S-malonyltransferase: fabD (SABB_00276).
- Apo-[acyl-carrier protein] => Acyl-carrier protein. CoA + Apo-[acyl-carrier protein] <=> Adenosine 3',5'-bisphosphate + Acyl-carrier protein (R01625, EC 2.7.8.7). Catalysed by holo-[acyl-carrier protein] synthase: acpS (SABB_02400).

[Other genes on the map]
- acpP (SABB_00274): Acyl carrier protein [K02078]
